One subsystem of Gut microbiome atlas model msp_1193, a genome-scale metabolic model of Dialister pneumosintes (metagenomic species pangenome msp_1193): 8 reactions.
The model file names no subsystems; reactions are grouped by the subsystem or pathway that their identifiers have in BiGG, VMH, KEGG or MetaCyc, so a group may be only a fragment of its pathway.

1. ATP:D-ribose 5-phosphotransferase, EC 2.7.1.15
   ATP + D-Ribose -> ADP + ribose-5-phosphate  (cytosol)

2. ATP:D-ribose-5-phosphate pyrophosphotransferase, EC 2.7.6.1
   ATP + ribose-5-phosphate -> AMP + PRPP  (cytosol)

3. D-Ribose-5-phosphate ketol-isomerase, EC 5.3.1.6
   ribose-5-phosphate <-> D-Ribulose5-phosphate  (cytosol)

4. D-Ribulose-5-phosphate 3-epimerase, EC 5.1.3.1
   D-Ribulose5-phosphate <-> D-Xylulose5-phosphate  (cytosol)

5. D-Ribose 1,5-phosphomutase, EC 5.4.2.2, 5.4.2.7
   Ribose 1-phosphate <-> ribose-5-phosphate  (cytosol)

6. Sedoheptulose-7-phosphate:D-glyceraldehyde-3-phosphate, EC 2.2.1.1
   Glyceraldehyde3-phosphate + Sedoheptulose7-phosphate -> ribose-5-phosphate + D-Xylulose5-phosphate  (cytosol)

7. Sedoheptulose-7-phosphate:D-glyceraldehyde-3-phosphate, EC 2.2.1.2
   Glyceraldehyde3-phosphate + Sedoheptulose7-phosphate <-> D-fructose-6-phosphate + D-Erythrose4-phosphate  (cytosol)

8. Deoxyribokinase, EC 2.7.1.15
   ADP + deoxyribose-5-phosphate <-> ATP + Thyminose  (cytosol)

Subsystem: Pentose phosphate pathway